Aromatic Compounds Degradation, Toluene Pathway in Acinetobacter guillouiae NIPH 991
Subsystem of EMBL GEMs Acinetobacter guillouiae NIPH 991, a genome-scale metabolic model of Acinetobacter guillouiae NIPH 991. It holds 19 reactions and 10 genes.
The model file names no subsystems; reactions are grouped by the subsystem or pathway that their identifiers have in BiGG, VMH, KEGG or MetaCyc, so a group may be only a fragment of its pathway.

reaction | equation | compartment | EC | gene rule | PMID
CAT23DOX: Catechol 2 3 dioxygenase | O2 + Catechol -> 2-Hydroxymuconate semialdehyde | cytosol | 1.13.11.2 | WP_004823238.1 | -
HMSH: 2 hydroxymuconic semi aldehyde | H2O + 2-Hydroxymuconate semialdehyde -> Formate + 2 H+ + 2-Oxopent-4-enoate | cytosol | 3.7.1.9 | WP_004821550.1 | -
MXMO: Toluene monooxygenase  pWW0 | H+ + NADH + O2 + M-Xylene -> H2O + NAD+ + 3-methylbenzyl alcohol | cytosol | 1.14.13.- | WP_004820627.1 and WP_004821397.1 | -
3MBZALDH: Benzyl alcohol dehydrogenase | NAD+ + 3-methylbenzyl alcohol -> H+ + NADH + 3-Methylbenzaldehyde | cytosol | 1.1.1.90 | WP_004820472.1 | -
3MBZDH: Benzaldehyde dehydrogenase | H2O + NAD+ + 3-Methylbenzaldehyde -> 2 H+ + NADH + M-toluate | cytosol | 1.2.1.28, 1.2.1.3, 1.2.1.7 | WP_004820470.1 | -
MTOLDOX: Benzoate 1 2 dioxygenase | H+ + NADH + O2 + M-toluate -> NAD+ + 1,2-Dihydroxy-3-methylcyclohexa-3,5-dienecarboxylate | cytosol | 1.14.12.- | benC and benB | -
DH3MCHCDH: 1 2 dihydrodihydroxybenzoate dehydrogenase | NAD+ + 1,2-Dihydroxy-3-methylcyclohexa-3,5-dienecarboxylate -> CO2 + NADH + 3-Methylcatechol | cytosol | 1.3.1.- | WP_004821881.1 | -
3MCAT23DOX: Catechol 2 3 dioxygenase  m xylene | O2 + 3-Methylcatechol -> H+ + 2-Hydroxy-6-keto-2,4-heptadienoate | cytosol | 1.13.11.2 | WP_004823238.1 | -
HMSH3: 2 hydroxymuconic semi aldehyde  m xylene | H2O + 2-Hydroxy-6-keto-2,4-heptadienoate -> Acetate + H+ + 2-Oxopent-4-enoate | cytosol | 3.7.1.- | WP_004821550.1 | -
PXMO: Toluene monooxygenase  pWW0 | H+ + NADH + O2 + P-methyltoluene -> H2O + NAD+ + 4-methylbenzyl alcohol | cytosol | 1.14.13.- | WP_004820627.1 and WP_004821397.1 | -
4MBZALDH: Benzyl alcohol dehydrogenase | NAD+ + 4-methylbenzyl alcohol -> H+ + NADH + P-methylbenzaldehyde | cytosol | 1.1.1.90 | WP_004820472.1 | -
4MBZDH: Benzaldehyde dehydrogenase | H2O + NAD+ + P-methylbenzaldehyde -> 2 H+ + NADH + P-toluate | cytosol | 1.2.1.28, 1.2.1.3, 1.2.1.7 | WP_004820470.1 | -
PTOLDOX: Benzoate 1 2 dioxygenase | H+ + NADH + O2 + P-toluate -> NAD+ + Cis-1,2-Dihydroxy-4-methylcyclohexa-3,5-diene-1-carboxylate | cytosol | 1.14.12.- | benC and benB | -
DH4MCHCDH: 1 2 dihydrodihydroxybenzoate dehydrogenase | NAD+ + Cis-1,2-Dihydroxy-4-methylcyclohexa-3,5-diene-1-carboxylate -> CO2 + NADH + 4-Methylcatechol | cytosol | 1.3.1.67 | WP_004821881.1 | -
4MCAT23DOX: Catechol 2 3 dioxygenase | O2 + 4-Methylcatechol -> H+ + 2-Hydroxy-5-methyl-cis,cis-muconic semialdehyde | cytosol | 1.13.11.2 | WP_004823238.1 | -
HMSH2: 2 hydroxymuconic semi aldehyde  p xylene | H2O + 2-Hydroxy-5-methyl-cis,cis-muconic semialdehyde -> Formate + H+ + 2-Hydroxy-cis-hex-2,4-dienoate | cytosol | 3.7.1.9 | WP_004821550.1 | -
OP4ENH2: 2 oxopent 4 enoate hydratase p xylene | H2O + 2-Hydroxy-cis-hex-2,4-dienoate -> 4-Hydroxy-2-oxohexanoic acid | cytosol | 4.2.1.132 | - | -
HOPNTAL2: 4-hydroxy-2-oxopentanoate aldolase(p-xylene) | 4-Hydroxy-2-oxohexanoic acid -> Propanal + Pyruvate | cytosol | 4.1.3.43 | WP_004821559.1 | -
XMO: Toluene monooxygenase  pWW0 | H+ + NADH + O2 + Toluene -> H2O + NAD+ + Benzyl alcohol | cytosol | 1.14.13, 1.14.13. | WP_004820627.1 and WP_004821397.1 | -